2576376.3 (emmamglass/PATHGENN): genome-scale metabolic model of Streptococcus sp. 1643
File 2576376.3.sbml in the GitHub repository emmamglass/PATHGENN.

The model has 911 reactions, 991 metabolites and 634 genes. Metabolites by compartment: cytosol 952, extracellular 39.
The model file names no subsystems; reactions are grouped by the subsystem or pathway that their identifiers have in BiGG, VMH, KEGG or MetaCyc, so a group may be only a fragment of its pathway.

Subsystems (reactions, genes):
- Reactions with no subsystem: 84, 88
- Purine metabolism: 75, 68
- Pyrimidine metabolism: 64, 48
- Exchange and demand reactions: 43, 0
- Fatty acid biosynthesis: 36, 12
- Transport: 36, 0
- Cysteine and methionine metabolism: 25, 26
- Glycolysis / Gluconeogenesis: 24, 33
- Metabolism of xenobiotics by cytochrome P450: 20, 2
- Phenylalanine, tyrosine and tryptophan biosynthesis: 19, 32
- Galactose metabolism: 18, 28
- Valine, leucine and isoleucine biosynthesis: 17, 9
- Arginine and proline metabolism: 17, 22
- Amino sugar and nucleotide sugar metabolism: 16, 20
- Starch and sucrose metabolism: 16, 20
- Glycine, serine and threonine metabolism: 15, 21
- Pentose phosphate pathway: 15, 17
- Nicotinate and nicotinamide metabolism: 15, 18
- One carbon pool by folate: 14, 13
- Alanine, aspartate and glutamate metabolism: 14, 21
- Phenylalanine metabolism: 14, 15
- Folate biosynthesis: 13, 9
- Pantothenate and CoA biosynthesis: 12, 12
- Ubiquinone and other terpenoid-quinone biosynthesis: 12, 6
- Terpenoid backbone biosynthesis: 11, 7
- Lysine biosynthesis: 11, 14
- Glycerophospholipid metabolism: 11, 8
- Valine, leucine and isoleucine degradation: 10, 3
- Thiamine metabolism: 9, 11
- Porphyrin and chlorophyll metabolism: 9, 15
- Peptidoglycan biosynthesis: 9, 8
- Drug metabolism - other enzymes: 9, 12
- Pyruvate metabolism: 8, 13
- Fructose and mannose metabolism: 8, 15
- Fatty acid elongation: 8, 2
- Glycerolipid metabolism: 6, 7
- Selenocompound metabolism: 6, 15
- Methane metabolism: 6, 7
- Glutathione metabolism: 6, 7
- Aminobenzoate degradation: 6, 8
- Vitamin B6 metabolism: 6, 3
- Chlorocyclohexane and chlorobenzene degradation: 6, 3
- Glucosinolate biosynthesis: 6, 1
- Riboflavin metabolism: 4, 11
- Benzoate degradation: 4, 4
- Propanoate metabolism: 4, 5
- Chloroalkane and chloroalkene degradation: 4, 3
- Drug metabolism - cytochrome P450: 4, 2
- Pentose and glucuronate interconversions: 4, 4
- Limonene and pinene degradation: 4, 1
- Sulfur metabolism: 3, 4
- Retinol metabolism: 3, 4
- Glyoxylate and dicarboxylate metabolism: 3, 5
- Sphingolipid metabolism: 3, 7
- D-Alanine metabolism: 3, 4
- Tryptophan metabolism: 3, 5
- Fatty Acid Degradation: 3, 4
- Nitrogen metabolism: 3, 6
- Streptomycin biosynthesis: 3, 6
- D-Glutamine and D-glutamate metabolism: 3, 4
- Xylene degradation: 3, 2
- Inositol phosphate metabolism: 3, 2
- Nitrotoluene degradation: 3, 1
- Arachidonic acid metabolism: 2, 2
- Lipoic acid metabolism: 2, 1
- Aminoacyl-tRNA biosynthesis: 2, 6
- Styrene degradation: 2, 4
- Taurine and hypotaurine metabolism: 2, 3
- Butirosin and neomycin biosynthesis: 2, 4
- Naphthalene degradation: 2, 2
- Butanoate metabolism: 2, 2
- Cyanoamino acid metabolism: 2, 2
- Phenylpropanoid biosynthesis: 2, 3
- Biotin metabolism: 2, 2
- Carbon fixation in photosynthetic organisms: 2, 3
- Lipopolysaccharide biosynthesis: 2, 2
- cyanate degradation: 1, 1
- cyclic 2,3-bisphosphoglycerate biosynthesis: 1, 1
- pyruvate fermentation to acetate and lactate I: 1, 4
- superpathway of cytosolic glycolysis (plants), pyruvate dehydrogenase and TCA cycle: 1, 1
- Steroid hormone biosynthesis: 1, 1
- Citrate cycle (TCA cycle): 1, 1
- beta-Alanine metabolism: 1, 1
- unsaturated, even numbered fatty acid beta-oxidation: 1, 1
- glycerol degradation V: 1, 2
- lactose degradation II: 1, 4
- Glycosphingolipid biosynthesis - ganglio series: 1, 4
- Biosynthesis of unsaturated fatty acids: 1, 2
- Penicillin and cephalosporin biosynthesis: 1, 1
- Tyrosine metabolism: 1, 2
- N-Glycan biosynthesis: 1, 2
- molybdenum cofactor biosynthesis: 1, 2
- base-degraded thiamine salvage: 1, 2
- Polyketide sugar unit biosynthesis: 1, 1
- Biosynthesis of ansamycins: 1, 2
- Synthesis and degradation of ketone bodies: 1, 1
- Biosynthesis of vancomycin group antibiotics: 1, 1
- Caprolactam degradation: 1, 1
- superpathway of seleno-compound metabolism: 1, 1
- trehalose degradation I (low osmolarity): 1, 1
- S-methyl-5'-thioadenosine degradation III: 1, 1
- L-lysine biosynthesis I: 1, 0
- poly(ribitol phosphate) wall teichoic acid biosynthesis I (B. subtilis): 1, 0
- anaerobic aromatic compound degradation (Thauera aromatica): 1, 0
- Toluene degradation: 1, 0
- iron reduction and absorption: 1, 0
- enterobacterial common antigen biosynthesis: 1, 0
- rubber biosynthesis: 1, 0
- C4 photosynthetic carbon assimilation cycle, NAD-ME type: 1, 0

Biomass reaction Biomass Reaction: 0.4 Protein biosynthesis + 0.15 RNA transcription + 0.05 DNA replication + 0.05 Lipid + 0.2 Cell Wall polymer + 0.2 Cofactor Pool + 20 H2O + 20 ATP => Biomass + 20 ADP + 20 Phosphate